Bacterial secretion system - Synechococcus sp. SynAce01
KEGG pathway syny03070
Organism: Synechococcus sp. SynAce01 (Prokaryotes > Bacteria > Cyanobacteriota > Synechococcus)
Genes are placed on KEGG's reference pathway by orthology. The organism may not use every step.
Class: Environmental Information Processing > Membrane transport

[Genes]
  BM449_10800: protein-export membrane protein SecD [K03072]
  BM449_10805: protein-export membrane protein SecF [K03074]
  BM449_06150: preprotein translocase subunit SecE [K03073]
  BM449_10255: preprotein translocase subunit SecG [K03075]
  BM449_08575: preprotein translocase subunit SecY [K03076]
  BM449_02870: membrane protein insertase YidC [K03217]
  BM449_07165: preprotein translocase subunit SecA [K03070; EC 7.4.2.8]
  BM449_07605: signal recognition particle-docking protein FtsY [K03110]
  BM449_11725: signal recognition particle protein [K03106; EC 3.6.5.4]
  BM449_03140: twin arginine-targeting protein translocase TatC [K03118]
